One subsystem of AGORA2 Staphylococcus aureus M1257, a genome-scale metabolic model of Staphylococcus aureus M1257, version 2.01: 6 reactions and 6 genes.

reaction | equation | compartment | EC | gene rule | PMID
D-Fructose 1-Phosphate D-Glyceraldehyde-3-Phosphate-Lyase | D-Fructose 1-phosphate <-> Dihydroxyacetone phosphate + D-Glyceraldehyde | cytosol | 4.1.2.13 | U7I_RS14130 | -
Hexokinase (D-Mannose:ATP) | ATP + D-Mannose -> ADP + H+ + D-Mannose 6-phosphate | cytosol | 2.7.1.1, 2.7.1.7 | - | -
Mannose-6-Phosphate Isomerase | D-Mannose 6-phosphate <-> D-Fructose 6-phosphate | cytosol | 5.3.1.8 | U7I_RS16655 or U7I_RS14220 | -
mannitol-1-phosphate 5-dehydrogenase | D-Mannitol 1-phosphate + NAD+ <-> D-Fructose 6-phosphate + H+ + NADH | cytosol | 1.1.1.17 | U7I_RS14275 | -
Phosphomannomutase | D-Mannose 1-phosphate <-> D-Mannose 6-phosphate | cytosol | 5.4.2.8 | U7I_RS15920 | -
Hexokinase (D-Fructose:ATP) | ATP + D-Fructose -> ADP + D-Fructose 6-phosphate + H+ | cytosol | 2.7.1.1, 2.7.1.4 | U7I_RS13685 | -

Subsystem: Fructose and mannose metabolism